akk_GCF_023516715.1 (Zhangjyfree/fast-mic-manuscript): UTP and CTP de novo biosynthesis
Organism: an organism or community that the file does not name
5 reactions and 2 genes.

1. ATP:UMP phosphotransferase, EC 2.7.4.22, 2.7.4.14
   H+ + ATP + UMP <-> ADP + UDP  (cytosol)
   Genes: NZ_JAMGSI010000001_1_53
   KEGG R00158; MetaNetX MNXR105118

2. ATP:CMP phosphotransferase, EC 2.7.4.22, 2.7.4.14
   H+ + ATP + CMP -> ADP + CDP  (cytosol)
   Genes: NZ_JAMGSI010000001_1_53
   KEGG R00512; MetaNetX MNXR97047

3. UTP:ammonia ligase(ADP-forming), EC 6.3.4.2
   NH3 + ATP + UTP -> Phosphate + 2 H+ + ADP + CTP  (cytosol)
   Genes: NZ_JAMGSI010000001_1_1528
   KEGG R00571; MetaNetX MNXR96944

4. UTP:L-glutamine amido-ligase (ADP-forming), EC 6.3.4.2
   H2O + ATP + L-Glutamine + UTP -> Phosphate + 2 H+ + ADP + L-Glutamate + CTP  (cytosol)
   Genes: NZ_JAMGSI010000001_1_1528
   KEGG R00573; MetaNetX MNXR96945

5. ATP:dCMP phosphotransferase, EC 2.7.4.22, 2.7.4.14
   H+ + ATP + dCMP <-> ADP + dCDP  (cytosol)
   Genes: NZ_JAMGSI010000001_1_53
   KEGG R01665; MetaNetX MNXR97053